Cardiolipin Biosynthesis CL(20:2(11Z,14Z)/18:1(9Z)/20:3(11Z,14Z,17Z)/18:1(9Z)) (SMP0699046)

Organism: Rattus norvegicus
Category: Metabolite Pathway / Metabolic
Propagated by homology from SMP0240611

Summary:
Cardiolipin (CL) is an important component of the inner mitochondrial membrane where it constitutes about 20% of the total lipid composition. It is essential for the optimal function of numerous enzymes that are involved in mitochondrial energy metabolism (Wikipedia). Cardiolipin biosynthesis occurs mainly in the mitochondria, but there also exists an alternative synthesis route for CDP-diacylglycerol that takes place in the endoplasmic reticulum. This second route may supplement this pathway. All membrane-localized enzymes are coloured dark green in the image. First, dihydroxyacetone phosphate (or glycerone phosphate) from glycolysis is used by the cytosolic enzyme glycerol-3-phosphate dehydrogenase [NAD(+)] to synthesize sn-glycerol 3-phosphate. Second, the mitochondrial outer membrane enzyme glycerol-3-phosphate acyltransferase esterifies an acyl-group to the sn-1 position of sn-glycerol 3-phosphate to form 1-acyl-sn-glycerol 3-phosphate (lysophosphatidic acid or LPA). Third, the enzyme 1-acyl-sn-glycerol-3-phosphate acyltransferase converts LPA into phosphatidic acid (PA or 1,2-diacyl-sn-glycerol 3-phosphate) by esterifying an acyl-group to the sn-2 position of the glycerol backbone. PA is then transferred to the inner mitochondrial membrane to continue cardiolipin synthesis. Fourth, magnesium-dependent phosphatidate cytidylyltransferase catalyzes the conversion of PA into CDP-diacylglycerol. Fifth, CDP-diacylglycerol--glycerol-3-phosphate 3-phosphatidyltransferase synthesizes phosphatidylglycerophosphate (PGP). Sixth, phosphatidylglycerophosphatase and protein-tyrosine phosphatase dephosphorylates PGP to form phosphatidylglycerol (PG). Last, cardiolipin synthase catalyzes the synthesis of cardiolipin by transferring a phosphatidyl group from a second CDP-diacylglycerol to PG. It requires a divalent metal cation cofactor.

References:
PMID 15057822, PMID 22673903, PMID 15489334, PMID 15632090